One subsystem of 1261071.4 (emmamglass/bacterialvaginosis_interactions), a genome-scale metabolic model of Gardnerella vaginalis JCP8522: 3 reactions and 4 genes.
The model file names no subsystems; reactions are grouped by the subsystem or pathway that their identifiers have in BiGG, VMH, KEGG or MetaCyc, so a group may be only a fragment of its pathway.
Gene identifiers with a prefix, such as apv:Apar_0129, appear to be sequence matches in KEGG and can belong to other species.

1. Transketolase, Putative, EC 2.2.1.1
   D-fructose-6-phosphate + Glyceraldehyde3-phosphate <-> D-Xylulose5-phosphate + D-Erythrose4-phosphate  (cytosol)
   Genes: apv:Apar_0129 or gva:HMPREF0424_0902

2. Sedoheptulose 1,7-Bisphosphate D-Glyceraldehyde-3-Phosphate-Lyase, EC 4.1.2.-, 4.1.2.13
   Glycerone-phosphate + D-Erythrose4-phosphate <-> Sedoheptulose 1,7-bisphosphate  (cytosol)
   Genes: gvg:HMPREF0421_20056

3. D-fructose-6-phosphate D-erythrose-4-phosphate-lyase (adding phosphate, acetyl-phosphate-forming), EC 4.1.2.22
   6-O-phosphonato-beta-D-fructofuranose + Phosphate -> H2O + Acetylphosphate + D-Erythrose4-phosphate  (cytosol)
   Genes: gvg:HMPREF0421_20576

Subsystem: Carbon fixation in photosynthetic organisms